One subsystem of iCN718 strain model 980514.3, a genome-scale metabolic model of Acinetobacter baumannii strain 980514.3: 7 reactions and 30 genes.

1. NADH dehydrogenase (ubiquinone-8 )
   H+ + NADH + Ubiquinone-8 -> NAD+ + Ubiquinol-8  (cytosol)
   Genes: (ABAYE3048 and ABAYE3049 and ABAYE3050 and ABAYE3051 and ABAYE3052 and ABAYE3053 and ABAYE3054 and ABAYE3055 and ABAYE3056 and ABAYE3057 and ABAYE3058 and ABAYE3059 and ABAYE3060) and (ABAYE0977 or ABAYE1736)

2. NADH dehydrogenase (menaquinone-8 & 0 protons)
   H+ + Menaquinone 8 + NADH -> Menaquinol 8 + NAD+  (cytosol)
   Genes: (ABAYE3048 and ABAYE3049 and ABAYE3050 and ABAYE3051 and ABAYE3052 and ABAYE3053 and ABAYE3054 and ABAYE3055 and ABAYE3056 and ABAYE3057 and ABAYE3058 and ABAYE3059 and ABAYE3060) and (ABAYE0977 or ABAYE1736)

3. NADH dehydrogenase (demethylmenaquinone-8 & 0 protons)
   2-Demethylmenaquinone 8 + H+ + NADH -> 2-Demethylmenaquinol 8 + NAD+  (cytosol)
   Genes: (ABAYE3048 and ABAYE3049 and ABAYE3050 and ABAYE3051 and ABAYE3052 and ABAYE3053 and ABAYE3054 and ABAYE3055 and ABAYE3056 and ABAYE3057 and ABAYE3058 and ABAYE3059 and ABAYE3060) and (ABAYE0977 or ABAYE1736)

4. Succinate dehyrdogenase
   FADH2 + Ubiquinone-8 -> FAD + Ubiquinol-8  (cytosol)
   Genes: ABAYE0774 and ABAYE0775 and ABAYE0776 and sdhB [ABAYE0777]

5. Cytochrome oxidase bd (ubiquinol-8: 2 protons)
   2 H+ [cytosol] + 0.5 O2 [cytosol] + Ubiquinol-8 [cytosol] -> H2O [cytosol] + 2 H+ [extracellular space] + Ubiquinone-8 [cytosol]
   Genes: ABAYE1385 and ABAYE1386 and ABAYE1387 and ABAYE1388 and ABAYE1389 and ((ABAYE1636 and ABAYE1637) or (ABAYE2219 and ABAYE2220))

6. Inorganic diphosphatase, EC 3.6.1.1
   H2O + Diphosphate -> H+ + 2 Phosphate  (cytosol)
   Genes: ABAYE3675

7. Polyphosphate kinase
   ATP C10H12N5O13P3 + Phosphate <-> ADP C10H12N5O10P2 + Diphosphate  (cytosol)
   Genes: ABAYE2803

Subsystem: Oxidative phosphorylation